Benzoate degradation in Herbaspirillum seropedicae (strain SmR1)
Subsystem of Path2Models BMID000000142011, a genome-scale metabolic model of Herbaspirillum seropedicae (strain SmR1). It holds 29 reactions and 57 genes.
The model assigns no subsystems; reactions are grouped by the KEGG pathway of their KEGG reaction, so a group may be only a fragment of its pathway. Arrows are two-way because the pipeline did not curate directions.

reaction | equation | compartment | EC | gene rule | PMID
(S)-3-Hydroxybutanoyl-CoA hydro-lyase | H2O + crotonoyl-CoA(4-) <=> (S)-3-hydroxybutanoyl-CoA(4-) | intracellular | 4.2.1.-, 4.2.1.116, 4.2.1.17, 4.2.1.55 | Hsero_3886 or Hsero_4136 or MetaCyc_GCTT_4136_MONOMER | -
(S)-3-Hydroxybutanoyl-CoA:NADP+ oxidoreductase | H(+) + acetoacetyl-CoA(4-) + NADPH <=> (S)-3-hydroxybutanoyl-CoA(4-) + NADP(+) | intracellular | 1.1.1.157, 1.1.1.35 | Hsero_4132 or Hsero_0255 | -
4-hydroxybenzoate,NADPH:oxygen oxidoreductase (3-hydroxylating) | H2O + 3,4-dihydroxybenzoate + NADP(+) <=> H(+) + 4-hydroxybenzoate + dioxygen + NADPH | intracellular | 1.14.13.2, 1.14.13.33 | Hsero_3983 or MetaCyc_GCTT_3983_MONOMER | -
4-Hydroxybenzoyl-CoA hydrolase | H2O + 4-hydroxybenzoyl-CoA(4-) <=> H(+) + CoA + 4-hydroxybenzoate | intracellular | 3.1.2.23 | Hsero_4010 or MetaCyc_GCTT_3710_MONOMER or MetaCyc_GCTT_4010_MONOMER or MetaCyc_GCTT_4311_MONOMER | -
4-Hydroxybenzoate:CoA ligase (AMP-forming) | diphosphate(3-) + AMP + 4-hydroxybenzoyl-CoA(4-) <=> CoA + 4-hydroxybenzoate + ATP | intracellular | 6.2.1.27 | Hsero_4010 | -
4-hydroxybenzoate,NADH:oxygen oxidoreductase (3-hydroxylating) | H2O + 3,4-dihydroxybenzoate + NAD(+) <=> H(+) + NADH(2-) + 4-hydroxybenzoate + dioxygen | intracellular | 1.14.13.33 | Hsero_3983 | -
benzene,NADH:oxygene 1,2-oxidoreductase | H(+) + NADH(2-) + benzene + dioxygen <=> cis-1,2-dihydrobenzene-1,2-diol + NAD(+) | intracellular | 1.14.12.3 | Hsero_3662 | -
(1R,6S)-1,6-dihydroxycyclohexa-2,4-diene-1-carboxylate:NAD+ oxidoreductase (decarboxylating) | NADH(2-) + CO(2) + catechol <=> (1R,6S)-1,6-dihydroxycyclohexa-2,4-diene-1-carboxylate + NAD(+) | intracellular | 1.3.1.25 | Hsero_1311 | -
R05621 | H(+) + NADH(2-) + benzoate + dioxygen <=> (1R,6S)-1,6-dihydroxycyclohexa-2,4-diene-1-carboxylate + NAD(+) | intracellular | 1.14.12.10 | Hsero_1308 or Hsero_1309 or Hsero_1310 | -
R05622 | H(+) + benzoate + dioxygen + NADPH <=> (1R,6S)-1,6-dihydroxycyclohexa-2,4-diene-1-carboxylate + NADP(+) | intracellular | 1.14.12.10 | Hsero_1308 or Hsero_1309 or Hsero_1310 | -
3-oxoadipate:NADP+ oxidoreductase | H(+) + maleylacetate + NADPH <=> NADP(+) + 3-oxoadipate | intracellular | 1.3.1.32 | MetaCyc_GCTT_3721_MONOMER | -
4-carboxymethylbut-3-en-4-olide enol-lactonohydrolase | H2O + 5-oxo-4,5-dihydro-2-furylacetate <=> H(+) + 3-oxoadipate | intracellular | 3.1.1.24 | Hsero_1303 or Hsero_3989 or MetaCyc_GCTT_1303_MONOMER or MetaCyc_GCTT_3989_MONOMER or MetaCyc_GCTT_4696_MONOMER | -
Succinyl-CoA:3-oxoadipate CoA-transferase | 3-oxoadipate + succinyl-CoA(5-) <=> 3-oxoadipyl-CoA(5-) + succinate(2-) | intracellular | 2.8.3.6 | Hsero_4001 or Hsero_4002 | -
Succinyl-CoA:acetyl-CoA C-acyltransferase | CoA + 3-oxoadipyl-CoA(5-) <=> acetyl-CoA(4-) + succinyl-CoA(5-) | intracellular | 2.3.1.-, 2.3.1.16, 2.3.1.174 | Hsero_0256 | -
Acetyl-CoA:acetyl-CoA C-acetyltransferase | CoA + acetoacetyl-CoA(4-) <=> 2 acetyl-CoA(4-) | intracellular | 2.3.1.16, 2.3.1.9 | Hsero_0239 or Hsero_0926 or Hsero_3820 or Hsero_4008 | -
acetaldehyde:NAD+ oxidoreductase (CoA-acetylating) | H(+) + NADH(2-) + acetyl-CoA(4-) <=> CoA + acetaldehyde + NAD(+) | intracellular | 1.2.1.10 | MetaCyc_GCTT_1896_MONOMER | -
4-hydroxy-2-oxopentanoate pyruvate-lyase (acetaldehyde-forming) | pyruvate + acetaldehyde <=> 4-hydroxy-2-oxopentanoate | intracellular | 4.1.3.39 | MetaCyc_GCTT_2835_MONOMER | -
R02601 | H2O + 2-Hydroxy-2,4-pentadienoate <=> 4-hydroxy-2-oxopentanoate | intracellular | 4.2.1.-, 4.2.1.80 | MetaCyc_GCTT_1264_MONOMER or MetaCyc_GCTT_2670_MONOMER or MetaCyc_GCTT_3350_MONOMER | -
Benzene-1,2,4-triol:oxygen 1,2-oxidoreductase (decyclizing) | 2 H(+) + maleylacetate <=> dioxygen + benzene-1,2,4-triol | intracellular | 1.13.11.37 | Hsero_3722 | -
Protocatechuate:oxygen 3,4-oxidoreductase (decyclizing) | 2 H(+) + 3-carboxy-cis,cis-muconate(3-) <=> 3,4-dihydroxybenzoate + dioxygen | intracellular | 1.13.11.3 | Hsero_3986 or Hsero_3987 or MetaCyc_GCTT_1307_MONOMER or MetaCyc_GCTT_3666_MONOMER or MetaCyc_GCTT_3722_MONOMER or MetaCyc_GCTT_3986_MONOMER or MetaCyc_GCTT_3987_MONOMER | -
Catechol:oxygen 1,2-oxidoreductase(decyclizing) | 2 H(+) + cis,cis-muconate <=> catechol + dioxygen | intracellular | 1.13.11.1 | Hsero_1307 or Hsero_3666 or MetaCyc_GCTT_1307_MONOMER | -
4-carboxy-4-hydroxy-2-oxoadipate oxaloacetate-lyase (pyruvate-forming) | pyruvate + oxaloacetate <=> 2-hydroxy-4-oxobutane-1,2,4-tricarboxylate | intracellular | 4.1.3.17, 4.1.3.- | Hsero_4461 | -
4-hydroxy-4-methyl-2-oxoglutarate pyruvate-lyase (pyruvate-forming) | 2 pyruvate <=> 4-hydroxy-4-methyl-2-oxoglutarate(2-) | intracellular | 4.1.3.17 | Hsero_4461 | -
2-Carboxy-2,5-dihydro-5-oxofuran-2-acetate lyase (decyclizing) | H(+) + 3-carboxy-cis,cis-muconate(3-) <=> 2-(carboxylatomethyl)-5-oxo-2,5-dihydro-2-furoate(2-) | intracellular | 5.5.1.2 | Hsero_3988 or MetaCyc_GCTT_3988_MONOMER | -
4-Carboxymuconolactone carboxy-lyase | H(+) + 2-(carboxylatomethyl)-5-oxo-2,5-dihydro-2-furoate(2-) <=> CO(2) + 5-oxo-4,5-dihydro-2-furylacetate | intracellular | 4.1.1.44 | Hsero_3519 or MetaCyc_GCTT_3519_MONOMER | -
5-oxo-2,5-dihydrofuran-2-acetate delta3-delat2-isomerase | 5-oxo-2,5-dihydro-2-furylacetate <=> 5-oxo-4,5-dihydro-2-furylacetate | intracellular | 5.3.3.4 | Hsero_1304 or MetaCyc_GCTT_1304_MONOMER | -
4-Oxalocrotonate carboxy-lyase | H(+) + (3E)-2-oxohex-3-enedioate <=> CO(2) + 2-Hydroxy-2,4-pentadienoate | intracellular | 4.1.1.77 | MetaCyc_GCTT_423_MONOMER | -
2,5-Dihydro-5-oxofuran-2-acetate lyase (decyclizing) | H(+) + cis,cis-muconate <=> 5-oxo-2,5-dihydro-2-furylacetate | intracellular | 5.5.1.1 | Hsero_1306 or Hsero_3665 or MetaCyc_GCTT_1306_MONOMER or MetaCyc_GCTT_3665_MONOMER | -
2-pyrone-4,6-dicarboxylate lactonohydrolase | H(+) + (1E)-4-oxobut-1-ene-1,2,4-tricarboxylate <=> 2-oxo-2H-pyran-4,6-dicarboxylate + H2O | intracellular | 3.1.1.57 | MetaCyc_GCTT_4457_MONOMER | -

Genes: Hsero_3886, Hsero_4136, MetaCyc_GCTT_4136_MONOMER, Hsero_0239, Hsero_0926, Hsero_3820, Hsero_4008, Hsero_4010, MetaCyc_GCTT_3710_MONOMER, MetaCyc_GCTT_4010_MONOMER, MetaCyc_GCTT_4311_MONOMER, Hsero_3662, Hsero_3722, Hsero_3983, MetaCyc_GCTT_3983_MONOMER, Hsero_3986, Hsero_3987, MetaCyc_GCTT_1307_MONOMER, MetaCyc_GCTT_3666_MONOMER, MetaCyc_GCTT_3722_MONOMER, MetaCyc_GCTT_3986_MONOMER, MetaCyc_GCTT_3987_MONOMER, Hsero_4461, Hsero_3988, MetaCyc_GCTT_3988_MONOMER, Hsero_3519, MetaCyc_GCTT_3519_MONOMER, Hsero_4132, Hsero_0255, Hsero_1311, Hsero_0256, Hsero_1303, Hsero_3989, MetaCyc_GCTT_1303_MONOMER, MetaCyc_GCTT_3989_MONOMER, MetaCyc_GCTT_4696_MONOMER, Hsero_1304, MetaCyc_GCTT_1304_MONOMER, Hsero_1306, Hsero_3665, MetaCyc_GCTT_1306_MONOMER, MetaCyc_GCTT_3665_MONOMER, Hsero_1307, Hsero_3666, Hsero_1308, Hsero_1309, Hsero_1310, Hsero_4001, Hsero_4002, MetaCyc_GCTT_423_MONOMER, MetaCyc_GCTT_1264_MONOMER, MetaCyc_GCTT_2670_MONOMER, MetaCyc_GCTT_3350_MONOMER, MetaCyc_GCTT_2835_MONOMER, MetaCyc_GCTT_1896_MONOMER, MetaCyc_GCTT_3721_MONOMER, MetaCyc_GCTT_4457_MONOMER